ecModel (SysBioChalmers/EnzymeConstrained_humanModels): Transport (part 18 of 100)
Organism: Homo sapiens
21240 reactions and 2308 genes.
The model file names no subsystems; reactions are grouped by the subsystem or pathway that their identifiers have in BiGG, VMH, KEGG or MetaCyc, so a group may be only a fragment of its pathway.

- 4.14594e-07 prot_P59796 [extracellular] + pmet_HMR_2441 [cytosol] => 13(S)-HODE [cytosol] + H2O [cytosol] + NADP+ [cytosol]. (No6), encoded by GPX6.
- 4.14594e-07 prot_P22352 [extracellular] + pmet_HMR_2441 [cytosol] => 13(S)-HODE [cytosol] + H2O [cytosol] + NADP+ [cytosol]. (No7), encoded by GPX3.
- 4.14594e-07 prot_O75715 [extracellular] + pmet_HMR_2441 [cytosol] => 13(S)-HODE [cytosol] + H2O [cytosol] + NADP+ [cytosol]. (No8), encoded by GPX5.
- 4.14594e-07 prot_P07203 [extracellular] + pmet_HMR_2441 [cytosol] => 13(S)-HODE [cytosol] + H2O [cytosol] + NADP+ [cytosol]. (No9), encoded by GPX1.
- pmet_HMR_2455 [cytosol] + 2.17865e-05 prot_P10635 [extracellular] => 9(10)-EpOME [cytosol] + H2O [cytosol] + NADP+ [cytosol]. (No1), encoded by CYP2D6.
- pmet_HMR_2455 [cytosol] + 2.17865e-05 prot_P20815 [extracellular] => 9(10)-EpOME [cytosol] + H2O [cytosol] + NADP+ [cytosol]. (No2), encoded by CYP3A5.
- pmet_HMR_2455 [cytosol] + 2.17865e-05 prot_P33260 [extracellular] => 9(10)-EpOME [cytosol] + H2O [cytosol] + NADP+ [cytosol]. (No3), encoded by CYP2C18.
- 1.17702e-05 prot_P05181 [extracellular] + pmet_HMR_2455 [cytosol] => 9(10)-EpOME [cytosol] + H2O [cytosol] + NADP+ [cytosol]. (No4), encoded by CYP2E1.
- pmet_HMR_2455 [cytosol] + 2.17865e-05 prot_P51589 [extracellular] => 9(10)-EpOME [cytosol] + H2O [cytosol] + NADP+ [cytosol]. (No5), encoded by CYP2J2.
- pmet_HMR_2455 [cytosol] + 5.31632e-06 prot_P11511 [extracellular] => 9(10)-EpOME [cytosol] + H2O [cytosol] + NADP+ [cytosol]. (No6), encoded by CYP19A1.
- 2.17865e-05 prot_Q16678 [extracellular] + pmet_HMR_2455 [cytosol] => 9(10)-EpOME [cytosol] + H2O [cytosol] + NADP+ [cytosol]. (No7), encoded by CYP1B1.
- pmet_HMR_2455 [cytosol] + 1.17702e-05 prot_P11712 [extracellular] => 9(10)-EpOME [cytosol] + H2O [cytosol] + NADP+ [cytosol]. (No8), encoded by CYP2C9.
- pmet_HMR_2455 [cytosol] + 2.17865e-05 prot_P10632 [extracellular] => 9(10)-EpOME [cytosol] + H2O [cytosol] + NADP+ [cytosol]. (No9), encoded by CYP2C8.
- 2.17865e-05 prot_P04798 [extracellular] + pmet_HMR_2455 [cytosol] => 9(10)-EpOME [cytosol] + H2O [cytosol] + NADP+ [cytosol]. (No10), encoded by CYP1A1.
- 2.17865e-05 prot_P05177 [extracellular] + pmet_HMR_2455 [cytosol] => 9(10)-EpOME [cytosol] + H2O [cytosol] + NADP+ [cytosol]. (No11), encoded by CYP1A2.
- pmet_HMR_2455 [cytosol] + 2.17865e-05 prot_P13584 [extracellular] => 9(10)-EpOME [cytosol] + H2O [cytosol] + NADP+ [cytosol]. (No12), encoded by CYP4B1.
- pmet_HMR_2455 [cytosol] + 2.17865e-05 prot_Q7Z449 [extracellular] => 9(10)-EpOME [cytosol] + H2O [cytosol] + NADP+ [cytosol]. (No13), encoded by CYP2U1.
- pmet_HMR_2455 [cytosol] + 2.17865e-05 prot_P08684 [extracellular] => 9(10)-EpOME [cytosol] + H2O [cytosol] + NADP+ [cytosol]. (No14), encoded by CYP3A4.
- pmet_HMR_2455 [cytosol] + 2.17865e-05 prot_P24462 [extracellular] => 9(10)-EpOME [cytosol] + H2O [cytosol] + NADP+ [cytosol]. (No15), encoded by CYP3A7.
- pmet_HMR_2455 [cytosol] + 2.17865e-05 prot_Q96SQ9 [extracellular] => 9(10)-EpOME [cytosol] + H2O [cytosol] + NADP+ [cytosol]. (No16), encoded by CYP2S1.
- pmet_HMR_2455 [cytosol] + 0.000606502 prot_Q9HBI6 [extracellular] => 9(10)-EpOME [cytosol] + H2O [cytosol] + NADP+ [cytosol]. (No17), encoded by CYP4F11.
- pmet_HMR_2455 [cytosol] + 2.17865e-05 prot_Q86W10 [extracellular] => 9(10)-EpOME [cytosol] + H2O [cytosol] + NADP+ [cytosol]. (No18), encoded by CYP4Z1.
- pmet_HMR_2455 [cytosol] + 2.17865e-05 prot_Q9HCS2 [extracellular] => 9(10)-EpOME [cytosol] + H2O [cytosol] + NADP+ [cytosol]. (No19), encoded by CYP4F12.
- pmet_HMR_2455 [cytosol] + 2.17865e-05 prot_Q8N118 [extracellular] => 9(10)-EpOME [cytosol] + H2O [cytosol] + NADP+ [cytosol]. (No20), encoded by CYP4X1.
- pmet_HMR_2455 [cytosol] + 2.17865e-05 prot_P98187 [extracellular] => 9(10)-EpOME [cytosol] + H2O [cytosol] + NADP+ [cytosol]. (No21), encoded by CYP4F8.
- pmet_HMR_2455 [cytosol] + 1.17702e-05 prot_P20813 [extracellular] => 9(10)-EpOME [cytosol] + H2O [cytosol] + NADP+ [cytosol]. (No22), encoded by CYP2B6.
- pmet_HMR_2455 [cytosol] + 2.17865e-05 prot_P24903 [extracellular] => 9(10)-EpOME [cytosol] + H2O [cytosol] + NADP+ [cytosol]. (No23), encoded by CYP2F1.
- pmet_HMR_2455 [cytosol] + 2.17865e-05 prot_Q16696 [extracellular] => 9(10)-EpOME [cytosol] + H2O [cytosol] + NADP+ [cytosol]. (No24), encoded by CYP2A13.
- pmet_HMR_2455 [cytosol] + 2.17865e-05 prot_P20853 [extracellular] => 9(10)-EpOME [cytosol] + H2O [cytosol] + NADP+ [cytosol]. (No25), encoded by CYP2A7.
- pmet_HMR_2455 [cytosol] + 1.17702e-05 prot_P11509 [extracellular] => 9(10)-EpOME [cytosol] + H2O [cytosol] + NADP+ [cytosol]. (No26), encoded by CYP2A6.
- 2.17865e-05 prot_P10635 [extracellular] + pmet_HMR_2456 [endoplasmic reticulum] => 9(10)-EpOME [endoplasmic reticulum] + H2O [endoplasmic reticulum] + NADP+ [endoplasmic reticulum]. (No1), encoded by CYP2D6.
- 2.17865e-05 prot_P20815 [extracellular] + pmet_HMR_2456 [endoplasmic reticulum] => 9(10)-EpOME [endoplasmic reticulum] + H2O [endoplasmic reticulum] + NADP+ [endoplasmic reticulum]. (No2), encoded by CYP3A5.
- 2.17865e-05 prot_P33260 [extracellular] + pmet_HMR_2456 [endoplasmic reticulum] => 9(10)-EpOME [endoplasmic reticulum] + H2O [endoplasmic reticulum] + NADP+ [endoplasmic reticulum]. (No3), encoded by CYP2C18.
- 1.17702e-05 prot_P05181 [extracellular] + pmet_HMR_2456 [endoplasmic reticulum] => 9(10)-EpOME [endoplasmic reticulum] + H2O [endoplasmic reticulum] + NADP+ [endoplasmic reticulum]. (No4), encoded by CYP2E1.
- 2.17865e-05 prot_P51589 [extracellular] + pmet_HMR_2456 [endoplasmic reticulum] => 9(10)-EpOME [endoplasmic reticulum] + H2O [endoplasmic reticulum] + NADP+ [endoplasmic reticulum]. (No5), encoded by CYP2J2.
- 5.31632e-06 prot_P11511 [extracellular] + pmet_HMR_2456 [endoplasmic reticulum] => 9(10)-EpOME [endoplasmic reticulum] + H2O [endoplasmic reticulum] + NADP+ [endoplasmic reticulum]. (No6), encoded by CYP19A1.
- 2.17865e-05 prot_Q16678 [extracellular] + pmet_HMR_2456 [endoplasmic reticulum] => 9(10)-EpOME [endoplasmic reticulum] + H2O [endoplasmic reticulum] + NADP+ [endoplasmic reticulum]. (No7), encoded by CYP1B1.
- 1.17702e-05 prot_P11712 [extracellular] + pmet_HMR_2456 [endoplasmic reticulum] => 9(10)-EpOME [endoplasmic reticulum] + H2O [endoplasmic reticulum] + NADP+ [endoplasmic reticulum]. (No8), encoded by CYP2C9.
- 2.17865e-05 prot_P10632 [extracellular] + pmet_HMR_2456 [endoplasmic reticulum] => 9(10)-EpOME [endoplasmic reticulum] + H2O [endoplasmic reticulum] + NADP+ [endoplasmic reticulum]. (No9), encoded by CYP2C8.
- 2.17865e-05 prot_P04798 [extracellular] + pmet_HMR_2456 [endoplasmic reticulum] => 9(10)-EpOME [endoplasmic reticulum] + H2O [endoplasmic reticulum] + NADP+ [endoplasmic reticulum]. (No10), encoded by CYP1A1.
- 2.17865e-05 prot_P05177 [extracellular] + pmet_HMR_2456 [endoplasmic reticulum] => 9(10)-EpOME [endoplasmic reticulum] + H2O [endoplasmic reticulum] + NADP+ [endoplasmic reticulum]. (No11), encoded by CYP1A2.
- 2.17865e-05 prot_P13584 [extracellular] + pmet_HMR_2456 [endoplasmic reticulum] => 9(10)-EpOME [endoplasmic reticulum] + H2O [endoplasmic reticulum] + NADP+ [endoplasmic reticulum]. (No12), encoded by CYP4B1.
- 2.17865e-05 prot_Q7Z449 [extracellular] + pmet_HMR_2456 [endoplasmic reticulum] => 9(10)-EpOME [endoplasmic reticulum] + H2O [endoplasmic reticulum] + NADP+ [endoplasmic reticulum]. (No13), encoded by CYP2U1.
- 2.17865e-05 prot_P08684 [extracellular] + pmet_HMR_2456 [endoplasmic reticulum] => 9(10)-EpOME [endoplasmic reticulum] + H2O [endoplasmic reticulum] + NADP+ [endoplasmic reticulum]. (No14), encoded by CYP3A4.
- 2.17865e-05 prot_P24462 [extracellular] + pmet_HMR_2456 [endoplasmic reticulum] => 9(10)-EpOME [endoplasmic reticulum] + H2O [endoplasmic reticulum] + NADP+ [endoplasmic reticulum]. (No15), encoded by CYP3A7.
- 2.17865e-05 prot_Q96SQ9 [extracellular] + pmet_HMR_2456 [endoplasmic reticulum] => 9(10)-EpOME [endoplasmic reticulum] + H2O [endoplasmic reticulum] + NADP+ [endoplasmic reticulum]. (No16), encoded by CYP2S1.
- 0.000606502 prot_Q9HBI6 [extracellular] + pmet_HMR_2456 [endoplasmic reticulum] => 9(10)-EpOME [endoplasmic reticulum] + H2O [endoplasmic reticulum] + NADP+ [endoplasmic reticulum]. (No17), encoded by CYP4F11.
- 2.17865e-05 prot_Q86W10 [extracellular] + pmet_HMR_2456 [endoplasmic reticulum] => 9(10)-EpOME [endoplasmic reticulum] + H2O [endoplasmic reticulum] + NADP+ [endoplasmic reticulum]. (No18), encoded by CYP4Z1.
- 2.17865e-05 prot_Q9HCS2 [extracellular] + pmet_HMR_2456 [endoplasmic reticulum] => 9(10)-EpOME [endoplasmic reticulum] + H2O [endoplasmic reticulum] + NADP+ [endoplasmic reticulum]. (No19), encoded by CYP4F12.
- 2.17865e-05 prot_Q8N118 [extracellular] + pmet_HMR_2456 [endoplasmic reticulum] => 9(10)-EpOME [endoplasmic reticulum] + H2O [endoplasmic reticulum] + NADP+ [endoplasmic reticulum]. (No20), encoded by CYP4X1.
- 2.17865e-05 prot_P98187 [extracellular] + pmet_HMR_2456 [endoplasmic reticulum] => 9(10)-EpOME [endoplasmic reticulum] + H2O [endoplasmic reticulum] + NADP+ [endoplasmic reticulum]. (No21), encoded by CYP4F8.
- 1.17702e-05 prot_P20813 [extracellular] + pmet_HMR_2456 [endoplasmic reticulum] => 9(10)-EpOME [endoplasmic reticulum] + H2O [endoplasmic reticulum] + NADP+ [endoplasmic reticulum]. (No22), encoded by CYP2B6.
- 2.17865e-05 prot_P24903 [extracellular] + pmet_HMR_2456 [endoplasmic reticulum] => 9(10)-EpOME [endoplasmic reticulum] + H2O [endoplasmic reticulum] + NADP+ [endoplasmic reticulum]. (No23), encoded by CYP2F1.
- 2.17865e-05 prot_Q16696 [extracellular] + pmet_HMR_2456 [endoplasmic reticulum] => 9(10)-EpOME [endoplasmic reticulum] + H2O [endoplasmic reticulum] + NADP+ [endoplasmic reticulum]. (No24), encoded by CYP2A13.
- 2.17865e-05 prot_P20853 [extracellular] + pmet_HMR_2456 [endoplasmic reticulum] => 9(10)-EpOME [endoplasmic reticulum] + H2O [endoplasmic reticulum] + NADP+ [endoplasmic reticulum]. (No25), encoded by CYP2A7.
- 1.17702e-05 prot_P11509 [extracellular] + pmet_HMR_2456 [endoplasmic reticulum] => 9(10)-EpOME [endoplasmic reticulum] + H2O [endoplasmic reticulum] + NADP+ [endoplasmic reticulum]. (No26), encoded by CYP2A6.
- 2.17865e-05 prot_P10635 [extracellular] + pmet_HMR_2457 [cytosol] => 12(13)-EpOME [cytosol] + H2O [cytosol] + NADP+ [cytosol]. (No1), encoded by CYP2D6.
- 2.17865e-05 prot_P20815 [extracellular] + pmet_HMR_2457 [cytosol] => 12(13)-EpOME [cytosol] + H2O [cytosol] + NADP+ [cytosol]. (No2), encoded by CYP3A5.
- 2.17865e-05 prot_P33260 [extracellular] + pmet_HMR_2457 [cytosol] => 12(13)-EpOME [cytosol] + H2O [cytosol] + NADP+ [cytosol]. (No3), encoded by CYP2C18.
- 1.17702e-05 prot_P05181 [extracellular] + pmet_HMR_2457 [cytosol] => 12(13)-EpOME [cytosol] + H2O [cytosol] + NADP+ [cytosol]. (No4), encoded by CYP2E1.
- 2.17865e-05 prot_P51589 [extracellular] + pmet_HMR_2457 [cytosol] => 12(13)-EpOME [cytosol] + H2O [cytosol] + NADP+ [cytosol]. (No5), encoded by CYP2J2.
- 5.31632e-06 prot_P11511 [extracellular] + pmet_HMR_2457 [cytosol] => 12(13)-EpOME [cytosol] + H2O [cytosol] + NADP+ [cytosol]. (No6), encoded by CYP19A1.
- 2.17865e-05 prot_Q16678 [extracellular] + pmet_HMR_2457 [cytosol] => 12(13)-EpOME [cytosol] + H2O [cytosol] + NADP+ [cytosol]. (No7), encoded by CYP1B1.
- 1.17702e-05 prot_P11712 [extracellular] + pmet_HMR_2457 [cytosol] => 12(13)-EpOME [cytosol] + H2O [cytosol] + NADP+ [cytosol]. (No8), encoded by CYP2C9.
- 2.17865e-05 prot_P10632 [extracellular] + pmet_HMR_2457 [cytosol] => 12(13)-EpOME [cytosol] + H2O [cytosol] + NADP+ [cytosol]. (No9), encoded by CYP2C8.
- 2.17865e-05 prot_P04798 [extracellular] + pmet_HMR_2457 [cytosol] => 12(13)-EpOME [cytosol] + H2O [cytosol] + NADP+ [cytosol]. (No10), encoded by CYP1A1.
- 2.17865e-05 prot_P05177 [extracellular] + pmet_HMR_2457 [cytosol] => 12(13)-EpOME [cytosol] + H2O [cytosol] + NADP+ [cytosol]. (No11), encoded by CYP1A2.
- 2.17865e-05 prot_P13584 [extracellular] + pmet_HMR_2457 [cytosol] => 12(13)-EpOME [cytosol] + H2O [cytosol] + NADP+ [cytosol]. (No12), encoded by CYP4B1.
- 2.17865e-05 prot_Q7Z449 [extracellular] + pmet_HMR_2457 [cytosol] => 12(13)-EpOME [cytosol] + H2O [cytosol] + NADP+ [cytosol]. (No13), encoded by CYP2U1.
- 2.17865e-05 prot_P08684 [extracellular] + pmet_HMR_2457 [cytosol] => 12(13)-EpOME [cytosol] + H2O [cytosol] + NADP+ [cytosol]. (No14), encoded by CYP3A4.
- 2.17865e-05 prot_P24462 [extracellular] + pmet_HMR_2457 [cytosol] => 12(13)-EpOME [cytosol] + H2O [cytosol] + NADP+ [cytosol]. (No15), encoded by CYP3A7.
- 2.17865e-05 prot_Q96SQ9 [extracellular] + pmet_HMR_2457 [cytosol] => 12(13)-EpOME [cytosol] + H2O [cytosol] + NADP+ [cytosol]. (No16), encoded by CYP2S1.
- 0.000606502 prot_Q9HBI6 [extracellular] + pmet_HMR_2457 [cytosol] => 12(13)-EpOME [cytosol] + H2O [cytosol] + NADP+ [cytosol]. (No17), encoded by CYP4F11.
- 2.17865e-05 prot_Q86W10 [extracellular] + pmet_HMR_2457 [cytosol] => 12(13)-EpOME [cytosol] + H2O [cytosol] + NADP+ [cytosol]. (No18), encoded by CYP4Z1.
- 2.17865e-05 prot_Q9HCS2 [extracellular] + pmet_HMR_2457 [cytosol] => 12(13)-EpOME [cytosol] + H2O [cytosol] + NADP+ [cytosol]. (No19), encoded by CYP4F12.
- 2.17865e-05 prot_Q8N118 [extracellular] + pmet_HMR_2457 [cytosol] => 12(13)-EpOME [cytosol] + H2O [cytosol] + NADP+ [cytosol]. (No20), encoded by CYP4X1.
- 2.17865e-05 prot_P98187 [extracellular] + pmet_HMR_2457 [cytosol] => 12(13)-EpOME [cytosol] + H2O [cytosol] + NADP+ [cytosol]. (No21), encoded by CYP4F8.
- 1.17702e-05 prot_P20813 [extracellular] + pmet_HMR_2457 [cytosol] => 12(13)-EpOME [cytosol] + H2O [cytosol] + NADP+ [cytosol]. (No22), encoded by CYP2B6.
- 2.17865e-05 prot_P24903 [extracellular] + pmet_HMR_2457 [cytosol] => 12(13)-EpOME [cytosol] + H2O [cytosol] + NADP+ [cytosol]. (No23), encoded by CYP2F1.
- 2.17865e-05 prot_Q16696 [extracellular] + pmet_HMR_2457 [cytosol] => 12(13)-EpOME [cytosol] + H2O [cytosol] + NADP+ [cytosol]. (No24), encoded by CYP2A13.
- 2.17865e-05 prot_P20853 [extracellular] + pmet_HMR_2457 [cytosol] => 12(13)-EpOME [cytosol] + H2O [cytosol] + NADP+ [cytosol]. (No25), encoded by CYP2A7.
- 1.17702e-05 prot_P11509 [extracellular] + pmet_HMR_2457 [cytosol] => 12(13)-EpOME [cytosol] + H2O [cytosol] + NADP+ [cytosol]. (No26), encoded by CYP2A6.
- 2.17865e-05 prot_P10635 [extracellular] + pmet_HMR_2458 [endoplasmic reticulum] => 12(13)-EpOME [endoplasmic reticulum] + H2O [endoplasmic reticulum] + NADP+ [endoplasmic reticulum]. (No1), encoded by CYP2D6.
- 2.17865e-05 prot_P20815 [extracellular] + pmet_HMR_2458 [endoplasmic reticulum] => 12(13)-EpOME [endoplasmic reticulum] + H2O [endoplasmic reticulum] + NADP+ [endoplasmic reticulum]. (No2), encoded by CYP3A5.
- 2.17865e-05 prot_P33260 [extracellular] + pmet_HMR_2458 [endoplasmic reticulum] => 12(13)-EpOME [endoplasmic reticulum] + H2O [endoplasmic reticulum] + NADP+ [endoplasmic reticulum]. (No3), encoded by CYP2C18.
- 1.17702e-05 prot_P05181 [extracellular] + pmet_HMR_2458 [endoplasmic reticulum] => 12(13)-EpOME [endoplasmic reticulum] + H2O [endoplasmic reticulum] + NADP+ [endoplasmic reticulum]. (No4), encoded by CYP2E1.
- 2.17865e-05 prot_P51589 [extracellular] + pmet_HMR_2458 [endoplasmic reticulum] => 12(13)-EpOME [endoplasmic reticulum] + H2O [endoplasmic reticulum] + NADP+ [endoplasmic reticulum]. (No5), encoded by CYP2J2.
- 5.31632e-06 prot_P11511 [extracellular] + pmet_HMR_2458 [endoplasmic reticulum] => 12(13)-EpOME [endoplasmic reticulum] + H2O [endoplasmic reticulum] + NADP+ [endoplasmic reticulum]. (No6), encoded by CYP19A1.
- 2.17865e-05 prot_Q16678 [extracellular] + pmet_HMR_2458 [endoplasmic reticulum] => 12(13)-EpOME [endoplasmic reticulum] + H2O [endoplasmic reticulum] + NADP+ [endoplasmic reticulum]. (No7), encoded by CYP1B1.
- 1.17702e-05 prot_P11712 [extracellular] + pmet_HMR_2458 [endoplasmic reticulum] => 12(13)-EpOME [endoplasmic reticulum] + H2O [endoplasmic reticulum] + NADP+ [endoplasmic reticulum]. (No8), encoded by CYP2C9.
- 2.17865e-05 prot_P10632 [extracellular] + pmet_HMR_2458 [endoplasmic reticulum] => 12(13)-EpOME [endoplasmic reticulum] + H2O [endoplasmic reticulum] + NADP+ [endoplasmic reticulum]. (No9), encoded by CYP2C8.
- 2.17865e-05 prot_P04798 [extracellular] + pmet_HMR_2458 [endoplasmic reticulum] => 12(13)-EpOME [endoplasmic reticulum] + H2O [endoplasmic reticulum] + NADP+ [endoplasmic reticulum]. (No10), encoded by CYP1A1.
- 2.17865e-05 prot_P05177 [extracellular] + pmet_HMR_2458 [endoplasmic reticulum] => 12(13)-EpOME [endoplasmic reticulum] + H2O [endoplasmic reticulum] + NADP+ [endoplasmic reticulum]. (No11), encoded by CYP1A2.
- 2.17865e-05 prot_P13584 [extracellular] + pmet_HMR_2458 [endoplasmic reticulum] => 12(13)-EpOME [endoplasmic reticulum] + H2O [endoplasmic reticulum] + NADP+ [endoplasmic reticulum]. (No12), encoded by CYP4B1.
- 2.17865e-05 prot_Q7Z449 [extracellular] + pmet_HMR_2458 [endoplasmic reticulum] => 12(13)-EpOME [endoplasmic reticulum] + H2O [endoplasmic reticulum] + NADP+ [endoplasmic reticulum]. (No13), encoded by CYP2U1.
- 2.17865e-05 prot_P08684 [extracellular] + pmet_HMR_2458 [endoplasmic reticulum] => 12(13)-EpOME [endoplasmic reticulum] + H2O [endoplasmic reticulum] + NADP+ [endoplasmic reticulum]. (No14), encoded by CYP3A4.
- 2.17865e-05 prot_P24462 [extracellular] + pmet_HMR_2458 [endoplasmic reticulum] => 12(13)-EpOME [endoplasmic reticulum] + H2O [endoplasmic reticulum] + NADP+ [endoplasmic reticulum]. (No15), encoded by CYP3A7.
- 2.17865e-05 prot_Q96SQ9 [extracellular] + pmet_HMR_2458 [endoplasmic reticulum] => 12(13)-EpOME [endoplasmic reticulum] + H2O [endoplasmic reticulum] + NADP+ [endoplasmic reticulum]. (No16), encoded by CYP2S1.
- 0.000606502 prot_Q9HBI6 [extracellular] + pmet_HMR_2458 [endoplasmic reticulum] => 12(13)-EpOME [endoplasmic reticulum] + H2O [endoplasmic reticulum] + NADP+ [endoplasmic reticulum]. (No17), encoded by CYP4F11.
- 2.17865e-05 prot_Q86W10 [extracellular] + pmet_HMR_2458 [endoplasmic reticulum] => 12(13)-EpOME [endoplasmic reticulum] + H2O [endoplasmic reticulum] + NADP+ [endoplasmic reticulum]. (No18), encoded by CYP4Z1.
- 2.17865e-05 prot_Q9HCS2 [extracellular] + pmet_HMR_2458 [endoplasmic reticulum] => 12(13)-EpOME [endoplasmic reticulum] + H2O [endoplasmic reticulum] + NADP+ [endoplasmic reticulum]. (No19), encoded by CYP4F12.
- 2.17865e-05 prot_Q8N118 [extracellular] + pmet_HMR_2458 [endoplasmic reticulum] => 12(13)-EpOME [endoplasmic reticulum] + H2O [endoplasmic reticulum] + NADP+ [endoplasmic reticulum]. (No20), encoded by CYP4X1.
- 2.17865e-05 prot_P98187 [extracellular] + pmet_HMR_2458 [endoplasmic reticulum] => 12(13)-EpOME [endoplasmic reticulum] + H2O [endoplasmic reticulum] + NADP+ [endoplasmic reticulum]. (No21), encoded by CYP4F8.
- 1.17702e-05 prot_P20813 [extracellular] + pmet_HMR_2458 [endoplasmic reticulum] => 12(13)-EpOME [endoplasmic reticulum] + H2O [endoplasmic reticulum] + NADP+ [endoplasmic reticulum]. (No22), encoded by CYP2B6.
- 2.17865e-05 prot_P24903 [extracellular] + pmet_HMR_2458 [endoplasmic reticulum] => 12(13)-EpOME [endoplasmic reticulum] + H2O [endoplasmic reticulum] + NADP+ [endoplasmic reticulum]. (No23), encoded by CYP2F1.
- 2.17865e-05 prot_Q16696 [extracellular] + pmet_HMR_2458 [endoplasmic reticulum] => 12(13)-EpOME [endoplasmic reticulum] + H2O [endoplasmic reticulum] + NADP+ [endoplasmic reticulum]. (No24), encoded by CYP2A13.
- 2.17865e-05 prot_P20853 [extracellular] + pmet_HMR_2458 [endoplasmic reticulum] => 12(13)-EpOME [endoplasmic reticulum] + H2O [endoplasmic reticulum] + NADP+ [endoplasmic reticulum]. (No25), encoded by CYP2A7.
- 1.17702e-05 prot_P11509 [extracellular] + pmet_HMR_2458 [endoplasmic reticulum] => 12(13)-EpOME [endoplasmic reticulum] + H2O [endoplasmic reticulum] + NADP+ [endoplasmic reticulum]. (No26), encoded by CYP2A6.
- pmet_HMR_2459 [cytosol] + 5.55556e-05 prot_P34913 [extracellular] => 9,10-hydroxyoctadec-12(Z)-enoate [cytosol]. (No1), encoded by EPHX2.
- pmet_HMR_2459 [cytosol] + 0.000207452 prot_P07099 [extracellular] => 9,10-hydroxyoctadec-12(Z)-enoate [cytosol]. (No2), encoded by EPHX1.
- 5.55556e-05 prot_P34913 [extracellular] + pmet_HMR_2460 [endoplasmic reticulum] => 9,10-hydroxyoctadec-12(Z)-enoate [endoplasmic reticulum]. (No1), encoded by EPHX2.
- 0.000207452 prot_P07099 [extracellular] + pmet_HMR_2460 [endoplasmic reticulum] => 9,10-hydroxyoctadec-12(Z)-enoate [endoplasmic reticulum]. (No2), encoded by EPHX1.
- 1.93992e-07 prot_Q6UWM9 [extracellular] + pmet_HMR_2461 [cytosol] => 9-hydroxy-10-O-D-glucuronoside-(12Z)-octadecenoate [cytosol] + UDP [cytosol]. (No1), encoded by UGT2A3.
- 1.93992e-07 prot_Q9BY64 [extracellular] + pmet_HMR_2461 [cytosol] => 9-hydroxy-10-O-D-glucuronoside-(12Z)-octadecenoate [cytosol] + UDP [cytosol]. (No2), encoded by UGT2B28.
- 1.93992e-07 prot_Q6NUS8 [extracellular] + pmet_HMR_2461 [cytosol] => 9-hydroxy-10-O-D-glucuronoside-(12Z)-octadecenoate [cytosol] + UDP [cytosol]. (No3), encoded by UGT3A1.
- 1.93992e-07 prot_Q3SY77 [extracellular] + pmet_HMR_2461 [cytosol] => 9-hydroxy-10-O-D-glucuronoside-(12Z)-octadecenoate [cytosol] + UDP [cytosol]. (No4), encoded by UGT3A2.
- 1.93992e-07 prot_P16662 [extracellular] + pmet_HMR_2461 [cytosol] => 9-hydroxy-10-O-D-glucuronoside-(12Z)-octadecenoate [cytosol] + UDP [cytosol]. (No5), encoded by UGT2B7.
- 1.93992e-07 prot_P54855 [extracellular] + pmet_HMR_2461 [cytosol] => 9-hydroxy-10-O-D-glucuronoside-(12Z)-octadecenoate [cytosol] + UDP [cytosol]. (No6), encoded by UGT2B15.
- 1.93992e-07 prot_O75795 [extracellular] + pmet_HMR_2461 [cytosol] => 9-hydroxy-10-O-D-glucuronoside-(12Z)-octadecenoate [cytosol] + UDP [cytosol]. (No7), encoded by UGT2B17.
- 1.93992e-07 prot_O75310 [extracellular] + pmet_HMR_2461 [cytosol] => 9-hydroxy-10-O-D-glucuronoside-(12Z)-octadecenoate [cytosol] + UDP [cytosol]. (No8), encoded by UGT2B11.
- 1.93992e-07 prot_Q6UWM9 [extracellular] + pmet_HMR_2463 [cytosol] => 9,10-hydroxyoctadec-12(Z)-enoate [cytosol] + UDP-glucuronate [cytosol]. (No1), encoded by UGT2A3.
- 1.93992e-07 prot_Q9BY64 [extracellular] + pmet_HMR_2463 [cytosol] => 9,10-hydroxyoctadec-12(Z)-enoate [cytosol] + UDP-glucuronate [cytosol]. (No2), encoded by UGT2B28.
- 1.93992e-07 prot_Q6NUS8 [extracellular] + pmet_HMR_2463 [cytosol] => 9,10-hydroxyoctadec-12(Z)-enoate [cytosol] + UDP-glucuronate [cytosol]. (No3), encoded by UGT3A1.
- 1.93992e-07 prot_Q3SY77 [extracellular] + pmet_HMR_2463 [cytosol] => 9,10-hydroxyoctadec-12(Z)-enoate [cytosol] + UDP-glucuronate [cytosol]. (No4), encoded by UGT3A2.
- 1.93992e-07 prot_P16662 [extracellular] + pmet_HMR_2463 [cytosol] => 9,10-hydroxyoctadec-12(Z)-enoate [cytosol] + UDP-glucuronate [cytosol]. (No5), encoded by UGT2B7.
- 1.93992e-07 prot_P54855 [extracellular] + pmet_HMR_2463 [cytosol] => 9,10-hydroxyoctadec-12(Z)-enoate [cytosol] + UDP-glucuronate [cytosol]. (No6), encoded by UGT2B15.
- 1.93992e-07 prot_O75795 [extracellular] + pmet_HMR_2463 [cytosol] => 9,10-hydroxyoctadec-12(Z)-enoate [cytosol] + UDP-glucuronate [cytosol]. (No7), encoded by UGT2B17.
- 1.93992e-07 prot_O75310 [extracellular] + pmet_HMR_2463 [cytosol] => 9,10-hydroxyoctadec-12(Z)-enoate [cytosol] + UDP-glucuronate [cytosol]. (No8), encoded by UGT2B11.
- 1.93992e-07 prot_Q6UWM9 [extracellular] + pmet_HMR_2464 [endoplasmic reticulum] => 10-hydroxy-octadec-(12Z)-enoate-9-beta-D-glucuronide [endoplasmic reticulum] + UDP [endoplasmic reticulum]. (No1), encoded by UGT2A3.
- 1.93992e-07 prot_Q9BY64 [extracellular] + pmet_HMR_2464 [endoplasmic reticulum] => 10-hydroxy-octadec-(12Z)-enoate-9-beta-D-glucuronide [endoplasmic reticulum] + UDP [endoplasmic reticulum]. (No2), encoded by UGT2B28.
- 1.93992e-07 prot_Q6NUS8 [extracellular] + pmet_HMR_2464 [endoplasmic reticulum] => 10-hydroxy-octadec-(12Z)-enoate-9-beta-D-glucuronide [endoplasmic reticulum] + UDP [endoplasmic reticulum]. (No3), encoded by UGT3A1.
- 1.93992e-07 prot_Q3SY77 [extracellular] + pmet_HMR_2464 [endoplasmic reticulum] => 10-hydroxy-octadec-(12Z)-enoate-9-beta-D-glucuronide [endoplasmic reticulum] + UDP [endoplasmic reticulum]. (No4), encoded by UGT3A2.
- 1.93992e-07 prot_P16662 [extracellular] + pmet_HMR_2464 [endoplasmic reticulum] => 10-hydroxy-octadec-(12Z)-enoate-9-beta-D-glucuronide [endoplasmic reticulum] + UDP [endoplasmic reticulum]. (No5), encoded by UGT2B7.
- 1.93992e-07 prot_P54855 [extracellular] + pmet_HMR_2464 [endoplasmic reticulum] => 10-hydroxy-octadec-(12Z)-enoate-9-beta-D-glucuronide [endoplasmic reticulum] + UDP [endoplasmic reticulum]. (No6), encoded by UGT2B15.
- 1.93992e-07 prot_O75795 [extracellular] + pmet_HMR_2464 [endoplasmic reticulum] => 10-hydroxy-octadec-(12Z)-enoate-9-beta-D-glucuronide [endoplasmic reticulum] + UDP [endoplasmic reticulum]. (No7), encoded by UGT2B17.
- 1.93992e-07 prot_O75310 [extracellular] + pmet_HMR_2464 [endoplasmic reticulum] => 10-hydroxy-octadec-(12Z)-enoate-9-beta-D-glucuronide [endoplasmic reticulum] + UDP [endoplasmic reticulum]. (No8), encoded by UGT2B11.
- 5.55556e-05 prot_P34913 [extracellular] + pmet_HMR_2465 [cytosol] => 12,13-hydroxyoctadec-9(z)-enoate [cytosol]. (No1), encoded by EPHX2.
- 0.000207452 prot_P07099 [extracellular] + pmet_HMR_2465 [cytosol] => 12,13-hydroxyoctadec-9(z)-enoate [cytosol]. (No2), encoded by EPHX1.
- 5.55556e-05 prot_P34913 [extracellular] + pmet_HMR_2466 [endoplasmic reticulum] => 12,13-hydroxyoctadec-9(z)-enoate [endoplasmic reticulum]. (No1), encoded by EPHX2.
- 0.000207452 prot_P07099 [extracellular] + pmet_HMR_2466 [endoplasmic reticulum] => 12,13-hydroxyoctadec-9(z)-enoate [endoplasmic reticulum]. (No2), encoded by EPHX1.
- 1.93992e-07 prot_Q6UWM9 [extracellular] + pmet_HMR_2467 [cytosol] => 12-hydroxy-13-O-D-glucuronoside-octadec-(9Z)-enoate [cytosol] + UDP [cytosol]. (No1), encoded by UGT2A3.
- 1.93992e-07 prot_Q9BY64 [extracellular] + pmet_HMR_2467 [cytosol] => 12-hydroxy-13-O-D-glucuronoside-octadec-(9Z)-enoate [cytosol] + UDP [cytosol]. (No2), encoded by UGT2B28.
- 1.93992e-07 prot_Q6NUS8 [extracellular] + pmet_HMR_2467 [cytosol] => 12-hydroxy-13-O-D-glucuronoside-octadec-(9Z)-enoate [cytosol] + UDP [cytosol]. (No3), encoded by UGT3A1.
- 1.93992e-07 prot_Q3SY77 [extracellular] + pmet_HMR_2467 [cytosol] => 12-hydroxy-13-O-D-glucuronoside-octadec-(9Z)-enoate [cytosol] + UDP [cytosol]. (No4), encoded by UGT3A2.
- 1.93992e-07 prot_P16662 [extracellular] + pmet_HMR_2467 [cytosol] => 12-hydroxy-13-O-D-glucuronoside-octadec-(9Z)-enoate [cytosol] + UDP [cytosol]. (No5), encoded by UGT2B7.
- 1.93992e-07 prot_P54855 [extracellular] + pmet_HMR_2467 [cytosol] => 12-hydroxy-13-O-D-glucuronoside-octadec-(9Z)-enoate [cytosol] + UDP [cytosol]. (No6), encoded by UGT2B15.
- 1.93992e-07 prot_O75795 [extracellular] + pmet_HMR_2467 [cytosol] => 12-hydroxy-13-O-D-glucuronoside-octadec-(9Z)-enoate [cytosol] + UDP [cytosol]. (No7), encoded by UGT2B17.
- 1.93992e-07 prot_O75310 [extracellular] + pmet_HMR_2467 [cytosol] => 12-hydroxy-13-O-D-glucuronoside-octadec-(9Z)-enoate [cytosol] + UDP [cytosol]. (No8), encoded by UGT2B11.
- 1.93992e-07 prot_Q6UWM9 [extracellular] + pmet_HMR_2468 [endoplasmic reticulum] => 12-hydroxy-13-O-D-glucuronoside-octadec-(9Z)-enoate [endoplasmic reticulum] + UDP [endoplasmic reticulum]. (No1), encoded by UGT2A3.
- 1.93992e-07 prot_Q9BY64 [extracellular] + pmet_HMR_2468 [endoplasmic reticulum] => 12-hydroxy-13-O-D-glucuronoside-octadec-(9Z)-enoate [endoplasmic reticulum] + UDP [endoplasmic reticulum]. (No2), encoded by UGT2B28.
- 1.93992e-07 prot_Q6NUS8 [extracellular] + pmet_HMR_2468 [endoplasmic reticulum] => 12-hydroxy-13-O-D-glucuronoside-octadec-(9Z)-enoate [endoplasmic reticulum] + UDP [endoplasmic reticulum]. (No3), encoded by UGT3A1.
- 1.93992e-07 prot_Q3SY77 [extracellular] + pmet_HMR_2468 [endoplasmic reticulum] => 12-hydroxy-13-O-D-glucuronoside-octadec-(9Z)-enoate [endoplasmic reticulum] + UDP [endoplasmic reticulum]. (No4), encoded by UGT3A2.
- 1.93992e-07 prot_P16662 [extracellular] + pmet_HMR_2468 [endoplasmic reticulum] => 12-hydroxy-13-O-D-glucuronoside-octadec-(9Z)-enoate [endoplasmic reticulum] + UDP [endoplasmic reticulum]. (No5), encoded by UGT2B7.
- 1.93992e-07 prot_P54855 [extracellular] + pmet_HMR_2468 [endoplasmic reticulum] => 12-hydroxy-13-O-D-glucuronoside-octadec-(9Z)-enoate [endoplasmic reticulum] + UDP [endoplasmic reticulum]. (No6), encoded by UGT2B15.
- 1.93992e-07 prot_O75795 [extracellular] + pmet_HMR_2468 [endoplasmic reticulum] => 12-hydroxy-13-O-D-glucuronoside-octadec-(9Z)-enoate [endoplasmic reticulum] + UDP [endoplasmic reticulum]. (No7), encoded by UGT2B17.
- 1.93992e-07 prot_O75310 [extracellular] + pmet_HMR_2468 [endoplasmic reticulum] => 12-hydroxy-13-O-D-glucuronoside-octadec-(9Z)-enoate [endoplasmic reticulum] + UDP [endoplasmic reticulum]. (No8), encoded by UGT2B11.
- 1.93992e-07 prot_Q6UWM9 [extracellular] + pmet_HMR_2469 [cytosol] => 12-O-D-glucuronoside-13-hydroxyoctadec-(9Z)-enoate [cytosol] + UDP [cytosol]. (No1), encoded by UGT2A3.
- 1.93992e-07 prot_Q9BY64 [extracellular] + pmet_HMR_2469 [cytosol] => 12-O-D-glucuronoside-13-hydroxyoctadec-(9Z)-enoate [cytosol] + UDP [cytosol]. (No2), encoded by UGT2B28.
- 1.93992e-07 prot_Q6NUS8 [extracellular] + pmet_HMR_2469 [cytosol] => 12-O-D-glucuronoside-13-hydroxyoctadec-(9Z)-enoate [cytosol] + UDP [cytosol]. (No3), encoded by UGT3A1.
- 1.93992e-07 prot_Q3SY77 [extracellular] + pmet_HMR_2469 [cytosol] => 12-O-D-glucuronoside-13-hydroxyoctadec-(9Z)-enoate [cytosol] + UDP [cytosol]. (No4), encoded by UGT3A2.
- 1.93992e-07 prot_P16662 [extracellular] + pmet_HMR_2469 [cytosol] => 12-O-D-glucuronoside-13-hydroxyoctadec-(9Z)-enoate [cytosol] + UDP [cytosol]. (No5), encoded by UGT2B7.
- 1.93992e-07 prot_P54855 [extracellular] + pmet_HMR_2469 [cytosol] => 12-O-D-glucuronoside-13-hydroxyoctadec-(9Z)-enoate [cytosol] + UDP [cytosol]. (No6), encoded by UGT2B15.
- 1.93992e-07 prot_O75795 [extracellular] + pmet_HMR_2469 [cytosol] => 12-O-D-glucuronoside-13-hydroxyoctadec-(9Z)-enoate [cytosol] + UDP [cytosol]. (No7), encoded by UGT2B17.
- 1.93992e-07 prot_O75310 [extracellular] + pmet_HMR_2469 [cytosol] => 12-O-D-glucuronoside-13-hydroxyoctadec-(9Z)-enoate [cytosol] + UDP [cytosol]. (No8), encoded by UGT2B11.
- 1.93992e-07 prot_Q6UWM9 [extracellular] + pmet_HMR_2470 [endoplasmic reticulum] => 12-O-D-glucuronoside-13-hydroxyoctadec-(9Z)-enoate [endoplasmic reticulum] + UDP [endoplasmic reticulum]. (No1), encoded by UGT2A3.
- 1.93992e-07 prot_Q9BY64 [extracellular] + pmet_HMR_2470 [endoplasmic reticulum] => 12-O-D-glucuronoside-13-hydroxyoctadec-(9Z)-enoate [endoplasmic reticulum] + UDP [endoplasmic reticulum]. (No2), encoded by UGT2B28.
- 1.93992e-07 prot_Q6NUS8 [extracellular] + pmet_HMR_2470 [endoplasmic reticulum] => 12-O-D-glucuronoside-13-hydroxyoctadec-(9Z)-enoate [endoplasmic reticulum] + UDP [endoplasmic reticulum]. (No3), encoded by UGT3A1.
- 1.93992e-07 prot_Q3SY77 [extracellular] + pmet_HMR_2470 [endoplasmic reticulum] => 12-O-D-glucuronoside-13-hydroxyoctadec-(9Z)-enoate [endoplasmic reticulum] + UDP [endoplasmic reticulum]. (No4), encoded by UGT3A2.
- 1.93992e-07 prot_P16662 [extracellular] + pmet_HMR_2470 [endoplasmic reticulum] => 12-O-D-glucuronoside-13-hydroxyoctadec-(9Z)-enoate [endoplasmic reticulum] + UDP [endoplasmic reticulum]. (No5), encoded by UGT2B7.
- 1.93992e-07 prot_P54855 [extracellular] + pmet_HMR_2470 [endoplasmic reticulum] => 12-O-D-glucuronoside-13-hydroxyoctadec-(9Z)-enoate [endoplasmic reticulum] + UDP [endoplasmic reticulum]. (No6), encoded by UGT2B15.
- 1.93992e-07 prot_O75795 [extracellular] + pmet_HMR_2470 [endoplasmic reticulum] => 12-O-D-glucuronoside-13-hydroxyoctadec-(9Z)-enoate [endoplasmic reticulum] + UDP [endoplasmic reticulum]. (No7), encoded by UGT2B17.
- 1.93992e-07 prot_O75310 [extracellular] + pmet_HMR_2470 [endoplasmic reticulum] => 12-O-D-glucuronoside-13-hydroxyoctadec-(9Z)-enoate [endoplasmic reticulum] + UDP [endoplasmic reticulum]. (No8), encoded by UGT2B11.
- pmet_HMR_6400 [cytosol] + 1.213e-06 prot_O43766 [extracellular] => 2 5-deoxyadenosine [cytosol] + lipoyl-[ACP] [cytosol] + 2 methionine [cytosol] + 2 PAP [cytosol]. (No1), encoded by LIAS.
- pmet_HMR_6400 [cytosol] + 0.00138889 prot_A6NK58 [extracellular] => 2 5-deoxyadenosine [cytosol] + lipoyl-[ACP] [cytosol] + 2 methionine [cytosol] + 2 PAP [cytosol]. (No2), encoded by LIPT2.
- 0.00734085 prot_O95864 [extracellular] + pmet_HMR_2472 [cytosol] => (6Z,9Z,12Z,15Z)-octadecatetraenoyl-CoA [cytosol] + 2 H2O [cytosol] + NADP+ [cytosol]. (No1), encoded by FADS2.
- 0.000793651 prot_O60427 [extracellular] + pmet_HMR_2472 [cytosol] => (6Z,9Z,12Z,15Z)-octadecatetraenoyl-CoA [cytosol] + 2 H2O [cytosol] + NADP+ [cytosol]. (No2), encoded by FADS1.
- 0.000793651 prot_Q9Y5Q0 [extracellular] + pmet_HMR_2472 [cytosol] => (6Z,9Z,12Z,15Z)-octadecatetraenoyl-CoA [cytosol] + 2 H2O [cytosol] + NADP+ [cytosol]. (No3), encoded by FADS3.
- 0.000102881 prot_Q9NYP7 [extracellular] + pmet_HMR_2475 [cytosol] => 3-keto-eicosa-8,11,14,17-all-cis-tetraenoyl-CoA [cytosol] + CO2 [cytosol] + CoA [cytosol]. (No1), encoded by ELOVL5.
- 0.000102881 prot_Q9BW60 [extracellular] + pmet_HMR_2475 [cytosol] => 3-keto-eicosa-8,11,14,17-all-cis-tetraenoyl-CoA [cytosol] + CO2 [cytosol] + CoA [cytosol]. (No2), encoded by ELOVL1.
- 0.000102881 prot_Q9GZR5 [extracellular] + pmet_HMR_2475 [cytosol] => 3-keto-eicosa-8,11,14,17-all-cis-tetraenoyl-CoA [cytosol] + CO2 [cytosol] + CoA [cytosol]. (No3), encoded by ELOVL4.
- 0.000102881 prot_Q9HB03 [extracellular] + pmet_HMR_2475 [cytosol] => 3-keto-eicosa-8,11,14,17-all-cis-tetraenoyl-CoA [cytosol] + CO2 [cytosol] + CoA [cytosol]. (No4), encoded by ELOVL3.
- 0.000102881 prot_A1L3X0 [extracellular] + pmet_HMR_2475 [cytosol] => 3-keto-eicosa-8,11,14,17-all-cis-tetraenoyl-CoA [cytosol] + CO2 [cytosol] + CoA [cytosol]. (No5), encoded by ELOVL7.
- 0.000102881 prot_Q9H5J4 [extracellular] + pmet_HMR_2475 [cytosol] => 3-keto-eicosa-8,11,14,17-all-cis-tetraenoyl-CoA [cytosol] + CO2 [cytosol] + CoA [cytosol]. (No6), encoded by ELOVL6.
- 0.000102881 prot_Q9NXB9 [extracellular] + pmet_HMR_2475 [cytosol] => 3-keto-eicosa-8,11,14,17-all-cis-tetraenoyl-CoA [cytosol] + CO2 [cytosol] + CoA [cytosol]. (No7), encoded by ELOVL2.
- 6.61376e-11 prot_Q9P035 [extracellular] + pmet_HMR_2480 [cytosol] => eicosa-(2E,8Z,11Z,14Z,17Z)-pentaenoyl-CoA [cytosol] + H2O [cytosol]. (No1), encoded by HACD3.
- 6.61376e-11 prot_Q9BW72 [extracellular] + pmet_HMR_2480 [cytosol] => eicosa-(2E,8Z,11Z,14Z,17Z)-pentaenoyl-CoA [cytosol] + H2O [cytosol]. (No2), encoded by HIGD2A.
- 6.61376e-11 prot_B0YJ81 [extracellular] + pmet_HMR_2480 [cytosol] => eicosa-(2E,8Z,11Z,14Z,17Z)-pentaenoyl-CoA [cytosol] + H2O [cytosol]. (No3), encoded by HACD1.
- 6.61376e-11 prot_Q5VWC8 [extracellular] + pmet_HMR_2480 [cytosol] => eicosa-(2E,8Z,11Z,14Z,17Z)-pentaenoyl-CoA [cytosol] + H2O [cytosol]. (No4), encoded by HACD4.
- 6.61376e-11 prot_Q6Y1H2 [extracellular] + pmet_HMR_2480 [cytosol] => eicosa-(2E,8Z,11Z,14Z,17Z)-pentaenoyl-CoA [cytosol] + H2O [cytosol]. (No5), encoded by HACD2.
- 0.00162443 prot_Q9NZ01 [extracellular] + pmet_HMR_2482 [cytosol] => (8Z,11Z,14Z,17Z)-eicosatetraenoyl-CoA [cytosol] + NADP+ [cytosol]. (No1), encoded by TECR.
- 0.00162443 prot_Q5HYJ1 [extracellular] + pmet_HMR_2482 [cytosol] => (8Z,11Z,14Z,17Z)-eicosatetraenoyl-CoA [cytosol] + NADP+ [cytosol]. (No2), encoded by TECRL.
- 0.00734085 prot_O95864 [extracellular] + pmet_HMR_2484 [cytosol] => (5Z,8Z,11Z,14Z,17Z)-eicosapentaenoyl-CoA [cytosol] + 2 H2O [cytosol] + NADP+ [cytosol]. (No1), encoded by FADS2.
- 0.000793651 prot_O60427 [extracellular] + pmet_HMR_2484 [cytosol] => (5Z,8Z,11Z,14Z,17Z)-eicosapentaenoyl-CoA [cytosol] + 2 H2O [cytosol] + NADP+ [cytosol]. (No2), encoded by FADS1.
- 0.000793651 prot_Q9Y5Q0 [extracellular] + pmet_HMR_2484 [cytosol] => (5Z,8Z,11Z,14Z,17Z)-eicosapentaenoyl-CoA [cytosol] + 2 H2O [cytosol] + NADP+ [cytosol]. (No3), encoded by FADS3.
- 0.000102881 prot_Q9NYP7 [extracellular] + pmet_HMR_2486 [cytosol] => 3-oxo-docosa-7,10,13,16,19-all-cis-pentaenoyl-CoA [cytosol] + CO2 [cytosol] + CoA [cytosol]. (No1), encoded by ELOVL5.
- 0.000102881 prot_Q9BW60 [extracellular] + pmet_HMR_2486 [cytosol] => 3-oxo-docosa-7,10,13,16,19-all-cis-pentaenoyl-CoA [cytosol] + CO2 [cytosol] + CoA [cytosol]. (No2), encoded by ELOVL1.
- 0.000102881 prot_Q9GZR5 [extracellular] + pmet_HMR_2486 [cytosol] => 3-oxo-docosa-7,10,13,16,19-all-cis-pentaenoyl-CoA [cytosol] + CO2 [cytosol] + CoA [cytosol]. (No3), encoded by ELOVL4.
- 0.000102881 prot_Q9HB03 [extracellular] + pmet_HMR_2486 [cytosol] => 3-oxo-docosa-7,10,13,16,19-all-cis-pentaenoyl-CoA [cytosol] + CO2 [cytosol] + CoA [cytosol]. (No4), encoded by ELOVL3.
- 0.000102881 prot_A1L3X0 [extracellular] + pmet_HMR_2486 [cytosol] => 3-oxo-docosa-7,10,13,16,19-all-cis-pentaenoyl-CoA [cytosol] + CO2 [cytosol] + CoA [cytosol]. (No5), encoded by ELOVL7.
- 0.000102881 prot_Q9H5J4 [extracellular] + pmet_HMR_2486 [cytosol] => 3-oxo-docosa-7,10,13,16,19-all-cis-pentaenoyl-CoA [cytosol] + CO2 [cytosol] + CoA [cytosol]. (No6), encoded by ELOVL6.
- 0.000102881 prot_Q9NXB9 [extracellular] + pmet_HMR_2486 [cytosol] => 3-oxo-docosa-7,10,13,16,19-all-cis-pentaenoyl-CoA [cytosol] + CO2 [cytosol] + CoA [cytosol]. (No7), encoded by ELOVL2.
- 6.61376e-11 prot_Q9P035 [extracellular] + pmet_HMR_2491 [cytosol] => 2-trans-7,10,13,16,19-all-cis-docosahexaenoyl-CoA [cytosol] + H2O [cytosol]. (No1), encoded by HACD3.
- 6.61376e-11 prot_Q9BW72 [extracellular] + pmet_HMR_2491 [cytosol] => 2-trans-7,10,13,16,19-all-cis-docosahexaenoyl-CoA [cytosol] + H2O [cytosol]. (No2), encoded by HIGD2A.
- 6.61376e-11 prot_B0YJ81 [extracellular] + pmet_HMR_2491 [cytosol] => 2-trans-7,10,13,16,19-all-cis-docosahexaenoyl-CoA [cytosol] + H2O [cytosol]. (No3), encoded by HACD1.
- 6.61376e-11 prot_Q5VWC8 [extracellular] + pmet_HMR_2491 [cytosol] => 2-trans-7,10,13,16,19-all-cis-docosahexaenoyl-CoA [cytosol] + H2O [cytosol]. (No4), encoded by HACD4.
- 6.61376e-11 prot_Q6Y1H2 [extracellular] + pmet_HMR_2491 [cytosol] => 2-trans-7,10,13,16,19-all-cis-docosahexaenoyl-CoA [cytosol] + H2O [cytosol]. (No5), encoded by HACD2.